Lipopolysaccharide biosynthesis in Streptomyces pristinaespiralis
Subsystem of KBase model GCF_001278075.1, a genome-scale metabolic model of Streptomyces pristinaespiralis. It holds 18 reactions and 2 genes.
The model file names no subsystems; reactions are grouped by the subsystem or pathway that their identifiers have in BiGG, VMH, KEGG or MetaCyc, so a group may be only a fragment of its pathway.

1. (R)-3-Hydroxytetradecanoly-[acyl-carrier-protein]:UDP-N-acetyl-glucosamine 3-O-(3-hydroxytetradecanoyl)transferase (rxn06729_c0), EC 2.3.1.129
   UDP-N-acetylglucosamine + H+ + HMA -> UDP-3-O-(beta-hydroxymyristoyl)-N-acetylglucosamine + ACP  (cytosol)

2. UDP-3-O-[(3R)-3-hydroxymyristoyl]-N-acetylglucosamine amidohydrolase (rxn03146_c0), EC 3.5.1.108
   H2O + UDP-3-O-(beta-hydroxymyristoyl)-N-acetylglucosamine -> Acetate + UDP-3-O-(beta-hydroxymyristoyl)-D-glucosamine  (cytosol)

3. (3R)-3-hydroxymyristoyl-[acyl-carrier protein]:UDP-3-O-[(3R)-3-hydroxymyristoyl]-alpha-D-glucosamine N-acetyltransferase (rxn06723_c0), EC 2.3.1.191
   UDP-3-O-(beta-hydroxymyristoyl)-D-glucosamine + HMA -> UDP-2,3-bis(3-hydroxytetradecanoyl)glucosamine + ACP  (cytosol)

4. UDP-2,3-bis(3-hydroxytetradecanoyl)glucosamine:2,3-bis-(3-hydroxytetradecanoyl)-alpha-D-glucosaminyl-1-phosphate 2,3-bis(3-hydroxytetradecanoyl)-glucosaminyltransferase (rxn03159_c0), EC 2.4.1.182
   UDP-2,3-bis(3-hydroxytetradecanoyl)glucosamine + Lipid X -> UDP + Lipid A disaccharide  (cytosol)

5. ATP:2,3,2',3'-tetrakis(3-hydroxytetradecanoyl)-D-glucosaminyl-beta-D-1,6-glucosaminyl-alpha-phosphate 4-O'-phosphotransferase (rxn03181_c0), EC 2.7.1.130
   ATP + Lipid A disaccharide -> ADP + H+ + Lipid IV(A)  (cytosol)

6. CMP-3-deoxy-D-manno-oct-2-ulosonate:lipid IVA 3-deoxy-D-manno-oct-2-ulosonate transferase (rxn03182_c0), EC 2.4.99.12
   CMP-KDO + Lipid IV(A) -> CMP + H+ + KDO-lipid IV(A)  (cytosol)

7. CMP-3-deoxy-D-manno-oct-2-ulosonate:(KDO)-lipid IVA 3-deoxy-D-manno-oct-2-ulosonate transferase (rxn03439_c0), EC 2.4.99.13
   CMP-KDO + KDO-lipid IV(A) -> CMP + H+ + kdo2-lipid iva  (cytosol)

8. Endotoxin Synthesis (lauroyl transferase) (rxn06865_c0), EC 2.3.1.-, 2.3.1.241
   kdo2-lipid iva + Dodecanoyl-ACP -> Lauroyl-KDO2-lipid IV(A) + ACP  (cytosol)

9. Endotoxin Synthesis (myristoyl transferase) (rxn06848_c0), EC 2.3.1.-
   Lauroyl-KDO2-lipid IV(A) + Myristoyl-ACP -> kdo2-lipid a + ACP  (cytosol)

10. UDP-2,3-bis[(3R)-3-hydroxymyristoyl]-alpha-D-glucosamine 2,3-bis[(3R)-3-hydroxymyristoyl]-beta-D-glucosaminyl 1-phosphate phosphohydrolase (rxn03130_c0), EC 3.6.1.54
   H2O + UDP-2,3-bis(3-hydroxytetradecanoyl)glucosamine -> 2 H+ + UMP + Lipid X  (cytosol)

11. phosphoenolpyruvate:D-arabinose-5-phosphate C-(1-carboxyvinyl)transferase (phosphate-hydrolysing, 2-carboxy-2-oxoethyl-forming) (rxn02331_c0), EC 2.5.1.55, 4.1.2.16
   H2O + Phosphoenolpyruvate + D-Arabinose5-phosphate -> Phosphate + 3-Deoxy-D-manno-octulosonate8-phosphate  (cytosol)

12. 3-Deoxy-D-manno-octulosonate-8-phosphate 8-phosphohydrolase (rxn02404_c0), EC 3.1.3.45
   H2O + 3-Deoxy-D-manno-octulosonate8-phosphate -> Phosphate + KDO  (cytosol)

13. CTP:3-deoxy-D-manno-octulosonate cytidylyltransferase (rxn02405_c0), EC 2.7.7.38
   CTP + KDO -> PPi + H+ + CMP-KDO  (cytosol)

14. D-glycero-beta-D-manno-heptose-7-phosphate aldose-ketose-isomerase (rxn03917_c0), EC 5.3.1.28
   Sedoheptulose7-phosphate -> D-Glycero-D-manno-heptose7-phosphate  (cytosol)

15. ATP:D-glycero-beta-D-manno-heptose 7-phosphate 1-phosphotransferase (rxn03918_c0), EC 2.7.1.167
   ATP + D-Glycero-D-manno-heptose7-phosphate -> ADP + H+ + D-Glycero-D-manno-heptose1-7-bisphosphate  (cytosol)

16. D-glycero-beta-D-manno-heptose 1,7-bisphosphate 7-phosphohydrolase (rxn03919_c0), EC 3.1.3.82
   H2O + D-Glycero-D-manno-heptose1-7-bisphosphate -> Phosphate + D-Glycero-D-manno-heptose1-phosphate  (cytosol)
   Genes: SPRI_RS09230 and SPRI_RS09240

17. ATP:D-glycero-beta-D-manno-heptose 1-phosphate adenylyltransferase (rxn03916_c0), EC 2.7.7.70
   ATP + D-Glycero-D-manno-heptose1-phosphate -> PPi + ADP-D-glycero-D-manno-heptose  (cytosol)

18. ADP-D-glycero-D-manno-heptose 6-epimerase (rxn03511_c0), EC 5.1.3.20
   ADP-D-glycero-D-manno-heptose -> ADP-L-glycero-D-manno-heptose  (cytosol)